Pathway: Microbial metabolism in diverse environments - Comamonas flocculans (part 2 of 2)
KEGG pathway cof01120
Organism: Comamonas flocculans (Prokaryotes > Bacteria > Betaproteobacteria > Comamonas)
Genes are placed on KEGG's reference pathway by orthology. The organism may not use every step.

## Further reactions
* Thiosulfate <=> Sulfate. Thiosulfate + 5 H2O + 8 Ferricytochrome c <=> 2 Sulfate + 8 Ferrocytochrome c + 10 H+ (R10151). Catalysed by L-cysteine S-thiosulfotransferase: soxA (FOZ74_01840); L-cysteine S-thiosulfotransferase: soxX (FOZ74_01845); S-sulfosulfanyl-L-cysteine sulfohydrolase: soxB (FOZ74_01850); sulfane dehydrogenase subunit SoxC: soxC (FOZ74_01820); sulfur-oxidizing protein SoxY: soxY (FOZ74_01830); sulfur-oxidizing protein SoxZ: soxZ (FOZ74_01835); S-disulfanyl-L-cysteine oxidoreductase SoxD: FOZ74_01825.
* Hydrogen sulfide <=> Sulfur. Hydrogen sulfide + 2 Ferricytochrome c <=> Sulfur + 2 Ferrocytochrome c + 2 H+ (R09499, EC 1.8.2.3). Catalysed by sulfide dehydrogenase [flavocytochrome c] flavoprotein chain: FOZ74_03170; cytochrome subunit of sulfide dehydrogenase: FOZ74_03165.
* Glycolate <=> Glyoxylate. Glycolate + NADP+ <=> Glyoxylate + NADPH + H+ (R00465, EC 1.1.1.79). Catalysed by glyoxylate/hydroxypyruvate/2-ketogluconate reductase: FOZ74_03185; glyoxylate/hydroxypyruvate reductase: FOZ74_04770.
* Glycolate <=> Glyoxylate. Glycolate + Oxygen <=> Glyoxylate + Hydrogen peroxide (R00475, EC 1.1.3.15). Catalysed by glycolate dehydrogenase FAD-linked subunit: FOZ74_05030; glycolate dehydrogenase FAD-binding subunit: glcE (FOZ74_07920); glycolate dehydrogenase iron-sulfur subunit: glcF (FOZ74_07925).
* Glycolate <=> Glyoxylate. Glycolate + Acceptor <=> Glyoxylate + Reduced acceptor (R00476, EC 1.1.99.14). Catalysed by glycolate dehydrogenase FAD-linked subunit: FOZ74_05030; glycolate dehydrogenase FAD-binding subunit: glcE; glycolate dehydrogenase iron-sulfur subunit: glcF.
* Succinate + 2-Hydroxy-2,4-pentadienoate <=> 2-Hydroxy-6-oxonona-2,4-diene-1,9-dioate. 2-Hydroxy-2,4-pentadienoate + Succinate <=> 2-Hydroxy-6-oxonona-2,4-diene-1,9-dioate + H2O (R02603, EC 3.7.1.14). Catalysed by 2-hydroxy-6-oxonona-2,4-dienedioate hydrolase: FOZ74_10995.
* Fumarate + Acetoacetate <=> 4-Fumarylacetoacetate. Acetoacetate + Fumarate <=> 4-Fumarylacetoacetate + H2O (R01364, EC 3.7.1.2). Catalysed by fumarylacetoacetase: fahA (FOZ74_07300); fumarylacetoacetate (FAA) hydrolase: FOZ74_06110.
* (S)-Malate <=> Glyoxylate. (S)-Malate + CoA <=> Acetyl-CoA + H2O + Glyoxylate (R00472, EC 2.3.3.9). Catalysed by malate synthase: FOZ74_07695.
* Pyruvate <=> Phosphoenolpyruvate. ATP + Pyruvate <=> ADP + Phosphoenolpyruvate (R00200, EC 2.7.1.40). Catalysed by pyruvate kinase: pyk (FOZ74_05565).
* Pyruvate <=> Acetyl-CoA. Pyruvate + CoA + NAD+ <=> Acetyl-CoA + CO2 + NADH + H+ (R00209, EC 1.2.1.104). Catalysed by pyruvate dehydrogenase E1 component: aceE (FOZ74_00055), mdeB (FOZ74_10835); dihydrolipoyl dehydrogenase: lpdA (FOZ74_00045), lpdA (FOZ74_09335), lpdA (FOZ74_11355); pyruvate dehydrogenase E2 component (dihydrolipoyllysine-residue acetyltransferase): aceF (FOZ74_00050).
* Pyruvate + Succinate semialdehyde <=> 2,4-Dihydroxyhept-2-enedioate. Succinate semialdehyde + Pyruvate <=> 2,4-Dihydroxyhept-2-enedioate (R01647, EC 4.1.2.52). Catalysed by 4-hydroxy-2-oxoheptanedioate aldolase: FOZ74_10710.
* Succinate semialdehyde <=> Succinate. Succinate semialdehyde + NAD+ + H2O <=> Succinate + NADH + H+ (R00713, EC 1.2.1.16). Catalysed by succinate-semialdehyde dehydrogenase / glutarate-semialdehyde dehydrogenase: FOZ74_10640, FOZ74_10730.
* Succinate semialdehyde <=> Succinate. Succinate semialdehyde + NADP+ + H2O <=> Succinate + NADPH + H+ (R00714, EC 1.2.1.16, 1.2.1.79). Catalysed by succinate-semialdehyde dehydrogenase / glutarate-semialdehyde dehydrogenase: FOZ74_10640, FOZ74_10730.
* (S)-3-Hydroxybutanoyl-CoA <=> Acetoacetyl-CoA. (S)-3-Hydroxybutanoyl-CoA + NADP+ <=> Acetoacetyl-CoA + NADPH + H+ (R01976, EC 1.1.1.157). Catalysed by 3-hydroxybutyryl-CoA dehydrogenase: FOZ74_10955.
* Oxaloacetate <=> Phosphoenolpyruvate. GTP + Oxaloacetate <=> GDP + Phosphoenolpyruvate + CO2 (R00431, EC 4.1.1.32). Catalysed by phosphoenolpyruvate carboxykinase (GTP): FOZ74_07085.
* Oxaloacetate <=> Phosphoenolpyruvate. ITP + Oxaloacetate <=> IDP + Phosphoenolpyruvate + CO2 (R00726, EC 4.1.1.32). Catalysed by phosphoenolpyruvate carboxykinase (GTP): FOZ74_07085.
* L-Glutamate <=> L-Glutamine. 2 L-Glutamate + NADP+ <=> L-Glutamine + 2-Oxoglutarate + NADPH + H+ (R00114, EC 1.4.1.13). Catalysed by glutamate synthase (NADPH) large chain: FOZ74_04970; glutamate synthase (NADPH) small chain: FOZ74_04975.
* 2-Oxoglutarate <=> Succinyl-CoA. 2-Oxoglutarate + CoA + NAD+ <=> Succinyl-CoA + CO2 + NADH + H+ (R08549, EC 1.2.1.105). Catalysed by 2-oxoglutarate dehydrogenase E1 component: FOZ74_11345; dihydrolipoyl dehydrogenase: lpdA; 2-oxoglutarate dehydrogenase E2 component (dihydrolipoamide succinyltransferase): odhB (FOZ74_11350).
* L-Glutamate <=> L-Glutamyl-tRNA(Glu). tRNA(Glu) + L-Glutamate + ATP <=> L-Glutamyl-tRNA(Glu) + Diphosphate + AMP (R05578, EC 6.1.1.17). Catalysed by glutamyl-tRNA synthetase: FOZ74_01190.
* L-Glutamyl-tRNA(Glu) <=> (S)-4-Amino-5-oxopentanoate. L-Glutamyl-tRNA(Glu) + NADPH + H+ <=> (S)-4-Amino-5-oxopentanoate + tRNA(Glu) + NADP+ (R04109, EC 1.2.1.70). Catalysed by glutamyl-tRNA reductase: FOZ74_14020.
* (S)-4-Amino-5-oxopentanoate <=> 5-Aminolevulinate. 5-Aminolevulinate <=> (S)-4-Amino-5-oxopentanoate (R02272, EC 5.4.3.8). Catalysed by glutamate-1-semialdehyde 2,1-aminomutase: hemL (FOZ74_04560).
* 5-Aminolevulinate <=> Porphobilinogen. 2 5-Aminolevulinate <=> Porphobilinogen + 2 H2O (R00036, EC 4.2.1.24). Catalysed by porphobilinogen synthase: hemB (FOZ74_08680).
* Porphobilinogen <=> Hydroxymethylbilane. 4 Porphobilinogen + H2O <=> Hydroxymethylbilane + 4 Ammonia (R00084, EC 2.5.1.61). Catalysed by hydroxymethylbilane synthase: hemC (FOZ74_13805).
* Hydroxymethylbilane <=> Uroporphyrinogen III. Hydroxymethylbilane <=> Uroporphyrinogen III + H2O (R03165, EC 4.2.1.75). Catalysed by uroporphyrinogen-III synthase: FOZ74_13800.
* Uroporphyrinogen III <=> Precorrin 2. 2 S-Adenosyl-L-methionine + Uroporphyrinogen III <=> 2 S-Adenosyl-L-homocysteine + Precorrin 2 (R03194, EC 2.1.1.107). Catalysed by uroporphyrin-III C-methyltransferase / precorrin-2 dehydrogenase / sirohydrochlorin ferrochelatase: cobA (FOZ74_04620); uroporphyrin-III C-methyltransferase: FOZ74_13795.
* Precorrin 2 <=> Sirohydrochlorin. Precorrin 2 + NAD+ <=> Sirohydrochlorin + NADH + H+ (R03947, EC 1.3.1.76). Catalysed by uroporphyrin-III C-methyltransferase / precorrin-2 dehydrogenase / sirohydrochlorin ferrochelatase: cobA.
* Isocitrate <=> Glyoxylate. Isocitrate <=> Succinate + Glyoxylate (R00479, EC 4.1.3.1). Catalysed by isocitrate/methylisocitrate lyase: aceA.
* 3-Phospho-D-glycerate <=> 3-Phosphonooxypyruvate. 3-Phospho-D-glycerate + NAD+ <=> 3-Phosphonooxypyruvate + NADH + H+ (R01513, EC 1.1.1.95). Catalysed by D-3-phosphoglycerate dehydrogenase / 2-oxoglutarate reductase: FOZ74_01635, serA (FOZ74_14065).
* D-Fructose 6-phosphate <=> D-Fructose 1,6-bisphosphate. Diphosphate + D-Fructose 6-phosphate <=> Orthophosphate + D-Fructose 1,6-bisphosphate (R00764, EC 2.7.1.90). Catalysed by ATP-dependent phosphofructokinase / diphosphate-dependent phosphofructokinase: FOZ74_03475.
* D-Ribose 5-phosphate <=> 5-Phospho-alpha-D-ribose 1-diphosphate. ATP + D-Ribose 5-phosphate <=> AMP + 5-Phospho-alpha-D-ribose 1-diphosphate (R01049, EC 2.7.6.1). Catalysed by ribose-phosphate pyrophosphokinase: FOZ74_13270.
* Delta1-Piperideine-2-carboxylate <=> L-Pipecolate. L-Pipecolate + NAD+ <=> Delta1-Piperideine-2-carboxylate + NADH + H+ (R02201, EC 1.5.1.1). Catalysed by 1-piperideine-2-carboxylate/1-pyrroline-2-carboxylate reductase [NAD(P)H]: FOZ74_12640.
* L-Serine <=> O-Acetyl-L-serine. L-Serine + Acetyl-CoA <=> O-Acetyl-L-serine + CoA (R00586, EC 2.3.1.30). Catalysed by serine O-acetyltransferase: FOZ74_05270, cysE (FOZ74_12700).
* Hydrogen sulfide + O-Acetyl-L-serine <=> Acetate + L-Cysteine. O-Acetyl-L-serine + Hydrogen sulfide <=> L-Cysteine + Acetate (R00897, EC 2.5.1.47). Catalysed by cysteine synthase: FOZ74_02640.
* L-Serine <=> 5,10-Methylenetetrahydromethanopterin. L-Serine + 5,6,7,8-Tetrahydromethanopterin <=> 5,10-Methylenetetrahydromethanopterin + Glycine + H2O (R09099, EC 2.1.2.1). Catalysed by glycine hydroxymethyltransferase: FOZ74_15345.
* 2-Phospho-D-glycerate <=> 3-Phospho-D-glycerate (R01518, EC 5.4.2.11). Catalysed by 2,3-bisphosphoglycerate-dependent phosphoglycerate mutase: gpmA (FOZ74_11740); 2,3-bisphosphoglycerate-dependent phosphoglycerate mutase: FOZ74_05635.
* alpha-D-Glucose 6-phosphate <=> beta-D-Fructose 6-phosphate (R02740, EC 5.3.1.9). Catalysed by glucose-6-phosphate isomerase: FOZ74_10275.
* Homogentisate <=> 4-Maleylacetoacetate. Homogentisate + Oxygen <=> 4-Maleylacetoacetate (R02519, EC 1.13.11.5). Catalysed by homogentisate 1,2-dioxygenase: FOZ74_13235, FOZ74_14980.
* Maleylpyruvate <=> 3-Fumarylpyruvate (R03868, EC 5.2.1.4). Catalysed by maleylpyruvate isomerase: maiA (FOZ74_14510).
* 3-Fumarylpyruvate <=> Fumarate + Pyruvate. 3-Fumarylpyruvate + H2O <=> Fumarate + Pyruvate (R01085, EC 3.7.1.20). Catalysed by fumarylpyruvate hydrolase: FOZ74_14655.
* Phenol <=> Catechol. Phenol + Oxygen + NADPH + H+ <=> Catechol + NADP+ + H2O (R00815, EC 1.14.13.7). Catalysed by phenol 2-monooxygenase (NADPH): FOZ74_08500.
* 3,4-Dihydroxybenzoate <=> 4-Carboxy-2-hydroxymuconate semialdehyde. 3,4-Dihydroxybenzoate + Oxygen <=> 4-Carboxy-2-hydroxymuconate semialdehyde (R01632, EC 1.13.11.8). Catalysed by protocatechuate 4,5-dioxygenase, alpha chain: ligA (FOZ74_08485); protocatechuate 4,5-dioxygenase, beta chain: FOZ74_08490.
* 4-Hydroxybenzoate <=> 3,4-Dihydroxybenzoate. 4-Hydroxybenzoate + Oxygen + NADPH + H+ <=> 3,4-Dihydroxybenzoate + NADP+ + H2O (R01298, EC 1.14.13.2). Catalysed by p-hydroxybenzoate 3-monooxygenase: pobA (FOZ74_08445).
* 2,3-Dihydroxytoluene <=> 2-Hydroxy-6-keto-2,4-heptadienoate. 2,3-Dihydroxytoluene + Oxygen <=> 2-Hydroxy-6-keto-2,4-heptadienoate (R04089, EC 1.13.11.2). Catalysed by catechol 2,3-dioxygenase: FOZ74_08285.
* Toluene <=> o-Cresol. Toluene + Oxygen + NADH + H+ <=> o-Cresol + NAD+ + H2O (R03560, EC 1.14.13.243). Catalysed by phenol/toluene 2-monooxygenase (NADH) P3/A3: FOZ74_08265; phenol/toluene 2-monooxygenase (NADH) P1/A1: FOZ74_08255; phenol/toluene 2-monooxygenase (NADH) P2/A2: FOZ74_08260; phenol/toluene 2-monooxygenase (NADH) P4/A4: FOZ74_08270; phenol/toluene 2-monooxygenase (NADH) P5/A5: FOZ74_08275; phenol/toluene 2-monooxygenase (NADH) P0/A0: FOZ74_08250.
* o-Cresol <=> 2,3-Dihydroxytoluene. o-Cresol + Oxygen + NADH + H+ <=> 2,3-Dihydroxytoluene + NAD+ + H2O (R03608, EC 1.14.13.243). Catalysed by phenol/toluene 2-monooxygenase (NADH) P3/A3: FOZ74_08265; phenol/toluene 2-monooxygenase (NADH) P1/A1: FOZ74_08255; phenol/toluene 2-monooxygenase (NADH) P2/A2: FOZ74_08260; phenol/toluene 2-monooxygenase (NADH) P4/A4: FOZ74_08270; phenol/toluene 2-monooxygenase (NADH) P5/A5: FOZ74_08275; phenol/toluene 2-monooxygenase (NADH) P0/A0: FOZ74_08250.
* 3-Cresol <=> 2,3-Dihydroxytoluene. 3-Cresol + Oxygen + NADPH + H+ <=> 2,3-Dihydroxytoluene + NADP+ + H2O (R03566, EC 1.14.13.7). Catalysed by phenol 2-monooxygenase (NADPH): FOZ74_08500.
* D-Gluconic acid <=> 2-Keto-D-gluconic acid. D-Gluconic acid + NADP+ <=> 2-Keto-D-gluconic acid + NADPH + H+ (R01739, EC 1.1.1.215). Catalysed by glyoxylate/hydroxypyruvate/2-ketogluconate reductase: FOZ74_03185.
* L-Aspartate 4-semialdehyde <=> (2S,4S)-4-Hydroxy-2,3,4,5-tetrahydrodipicolinate. L-Aspartate 4-semialdehyde + Pyruvate <=> (2S,4S)-4-Hydroxy-2,3,4,5-tetrahydrodipicolinate + H2O (R10147, EC 4.3.3.7). Catalysed by 4-hydroxy-tetrahydrodipicolinate synthase: FOZ74_01340.
* 2-Hydroxy-5-carboxymethylmuconate semialdehyde <=> 5-Carboxymethyl-2-hydroxymuconate. 2-Hydroxy-5-carboxymethylmuconate semialdehyde + NADP+ + H2O <=> 5-Carboxymethyl-2-hydroxymuconate + NADPH + H+ (R04419, EC 1.1.1.312). Catalysed by 2-hydroxy-4-carboxymuconate semialdehyde hemiacetal dehydrogenase: FOZ74_08495.
* 2-Oxohept-3-enedioate <=> 2,4-Dihydroxyhept-2-enedioate. 2-Oxohept-3-enedioate + H2O <=> 2,4-Dihydroxyhept-2-enedioate (R04132, EC 4.2.1.-). Catalysed by 2-oxo-hept-3-ene-1,7-dioate hydratase: hpaH (FOZ74_10705).
* 3-Hydroxypimeloyl-CoA <=> 3-Oxopimeloyl-CoA. 3-Hydroxypimeloyl-CoA + NAD+ <=> 3-Oxopimeloyl-CoA + NADH + H+ (R05305, EC 1.1.1.35). Catalysed by 3-hydroxyacyl-CoA dehydrogenase / enoyl-CoA hydratase / 3-hydroxybutyryl-CoA epimerase: FOZ74_09840; 3-hydroxyacyl-CoA dehydrogenase: FOZ74_09705, FOZ74_14260.
* 3-Oxopimeloyl-CoA <=> Glutaryl-CoA. 3-Oxopimeloyl-CoA + CoA <=> Glutaryl-CoA + Acetyl-CoA (R05586, EC 2.3.1.16). Catalysed by acetyl-CoA acyltransferase: FOZ74_09715, FOZ74_14265.
* Xanthine <=> Urate. Xanthine + NAD+ + H2O <=> Urate + NADH + H+ (R02103, EC 1.17.1.4). Catalysed by xanthine dehydrogenase small subunit: xdhA (FOZ74_12315); xanthine dehydrogenase large subunit: xdhB (FOZ74_12310).
* 5-Hydroxyisourate <=> 5-Hydroxy-2-oxo-4-ureido-2,5-dihydro-1H-imidazole-5-carboxylate. 5-Hydroxyisourate + H2O <=> 5-Hydroxy-2-oxo-4-ureido-2,5-dihydro-1H-imidazole-5-carboxylate (R06601, EC 3.5.2.17). Catalysed by 5-hydroxyisourate hydrolase: uraH (FOZ74_12620).
* (S)-Allantoin <=> Allantoate. (S)-Allantoin + H2O <=> Allantoate (R02425, EC 3.5.2.5). Catalysed by allantoinase: puuE (FOZ74_12560).
* Ammonia <=> L-Glutamine. ATP + L-Glutamate + Ammonia <=> ADP + Orthophosphate + L-Glutamine (R00253, EC 6.3.1.2). Catalysed by glutamine synthetase: glnA (FOZ74_04945), glnA (FOZ74_12780).
* O-Succinyl-L-homoserine + Hydrogen sulfide <=> L-Homocysteine + Succinate (R01288, EC 2.5.1.-). Catalysed by O-succinylhomoserine sulfhydrylase: FOZ74_01195.
* Hydrogen sulfide <=> Polysulfide. n Hydrogen sulfide + n Quinone <=> Polysulfide + n Hydroquinone (R10152, EC 1.8.5.4). Catalysed by sulfide:quinone oxidoreductase: FOZ74_03370, FOZ74_03375.
* Thiosulfate <=> Sulfite. Thiosulfate + Cyanide ion <=> Sulfite + Thiocyanate (R01931, EC 2.8.1.1). Catalysed by thiosulfate/3-mercaptopyruvate sulfurtransferase: FOZ74_02745, FOZ74_13995.
* Parapyruvate <=> Pyruvate. Parapyruvate <=> 2 Pyruvate (R00008, EC 4.1.3.17). Catalysed by 4-hydroxy-4-methyl-2-oxoglutarate aldolase: ligK (FOZ74_08470).
* D-Glucose 1-phosphate <=> UDP-glucose. UTP + D-Glucose 1-phosphate <=> Diphosphate + UDP-glucose (R00289, EC 2.7.7.9). Catalysed by UTP--glucose-1-phosphate uridylyltransferase: galU (FOZ74_00510).
* 4-Carboxy-4-hydroxy-2-oxoadipate <=> Pyruvate + Oxaloacetate. 4-Carboxy-4-hydroxy-2-oxoadipate <=> Oxaloacetate + Pyruvate (R00350, EC 4.1.3.17). Catalysed by 4-hydroxy-4-methyl-2-oxoglutarate aldolase: ligK.
* O-Phospho-L-serine <=> L-Serine. O-Phospho-L-serine + H2O <=> L-Serine + Orthophosphate (R00582, EC 3.1.3.3). Catalysed by phosphoserine phosphatase: serB (FOZ74_03145).
* (R)-Lactate <=> Pyruvate. (R)-Lactate + NAD+ <=> Pyruvate + NADH + H+ (R00704, EC 1.1.1.28). Catalysed by D-lactate dehydrogenase (quinone): FOZ74_15005.
* Ethanol <=> Acetaldehyde. Ethanol + NAD+ <=> Acetaldehyde + NADH + H+ (R00754, EC 1.1.1.1). Catalysed by alcohol dehydrogenase: yiaY (FOZ74_00855).
* D-Fructose 1-phosphate <=> Glycerone phosphate. D-Fructose 1-phosphate <=> Glycerone phosphate + D-Glyceraldehyde (R02568, EC 4.1.2.13). Catalysed by fructose-bisphosphate aldolase, class II: FOZ74_05605.
* Butanal <=> Butanoyl-CoA. Butanal + CoA + NAD+ <=> Butanoyl-CoA + NADH + H+ (R01172, EC 1.2.1.10, 1.2.1.87). Catalysed by acetaldehyde/propanal dehydrogenase: FOZ74_08310.
* Butanoyl-CoA <=> Crotonoyl-CoA. Butanoyl-CoA + FAD <=> FADH2 + Crotonoyl-CoA (R01175, EC 1.3.8.1). Catalysed by butyryl-CoA dehydrogenase: FOZ74_04810.
* Pyridoxamine <=> Pyridoxal. Pyridoxamine + H2O + Oxygen <=> Pyridoxal + Ammonia + Hydrogen peroxide (R01710, EC 1.4.3.5). Catalysed by pyridoxamine 5'-phosphate oxidase: pdxH (FOZ74_01155).
* Pyridoxine <=> Pyridoxal. Pyridoxine + Oxygen <=> Pyridoxal + Hydrogen peroxide (R01711, EC 1.4.3.5). Catalysed by pyridoxamine 5'-phosphate oxidase: pdxH.
* L-Homoserine <=> O-Phospho-L-homoserine. ATP + L-Homoserine <=> ADP + O-Phospho-L-homoserine (R01771, EC 2.7.1.39). Catalysed by homoserine kinase type II: FOZ74_03870.
* O-Phospho-L-homoserine <=> L-Threonine. O-Phospho-L-homoserine + H2O <=> L-Threonine + Orthophosphate (R01466, EC 4.2.3.1). Catalysed by threonine synthase: FOZ74_12075.
* L-Homoserine <=> L-Aspartate 4-semialdehyde. L-Homoserine + NAD+ <=> L-Aspartate 4-semialdehyde + NADH + H+ (R01773, EC 1.1.1.3). Catalysed by homoserine dehydrogenase: FOZ74_12060.
* L-Homoserine <=> L-Aspartate 4-semialdehyde. L-Homoserine + NADP+ <=> L-Aspartate 4-semialdehyde + NADPH + H+ (R01775, EC 1.1.1.3). Catalysed by homoserine dehydrogenase: FOZ74_12060.
* L-Homoserine <=> O-Succinyl-L-homoserine. Succinyl-CoA + L-Homoserine <=> CoA + O-Succinyl-L-homoserine (R01777, EC 2.3.1.46). Catalysed by homoserine O-acetyltransferase/O-succinyltransferase: FOZ74_07785.
* LL-2,6-Diaminoheptanedioate <=> meso-2,6-Diaminoheptanedioate (R02735, EC 5.1.1.7). Catalysed by diaminopimelate epimerase: dapF (FOZ74_04995).
* meso-2,6-Diaminoheptanedioate <=> L-Lysine. meso-2,6-Diaminoheptanedioate <=> L-Lysine + CO2 (R00451, EC 4.1.1.20). Catalysed by diaminopimelate decarboxylase: FOZ74_04985, lysA (FOZ74_11905).
* Geranoyl-CoA <=> 3-(4-Methylpent-3-en-1-yl)pent-2-enedioyl-CoA. ATP + Geranoyl-CoA + HCO3- <=> ADP + Orthophosphate + 3-(4-Methylpent-3-en-1-yl)pent-2-enedioyl-CoA (R03494, EC 6.4.1.5). Catalysed by geranyl-CoA carboxylase alpha subunit: FOZ74_09755; geranyl-CoA carboxylase beta subunit: FOZ74_09745.
* 3-Hydroxy-3-(4-methylpent-3-en-1-yl)glutaryl-CoA <=> 7-Methyl-3-oxo-6-octenoyl-CoA. 3-Hydroxy-3-(4-methylpent-3-en-1-yl)glutaryl-CoA <=> 7-Methyl-3-oxo-6-octenoyl-CoA + Acetate (R08090, EC 4.1.3.4). Catalysed by hydroxymethylglutaryl-CoA lyase: FOZ74_04765.
* 7-Methyl-3-oxo-6-octenoyl-CoA <=> 5-Methylhex-4-enoyl-CoA + Acetyl-CoA. 7-Methyl-3-oxo-6-octenoyl-CoA + CoA <=> 5-Methylhex-4-enoyl-CoA + Acetyl-CoA (R08091, EC 2.3.1.16). Catalysed by acetyl-CoA acyltransferase: FOZ74_09715, FOZ74_14265.
* (2E)-5-Methylhexa-2,4-dienoyl-CoA <=> 3-Hydroxy-5-methylhex-4-enoyl-CoA. (2E)-5-Methylhexa-2,4-dienoyl-CoA + H2O <=> 3-Hydroxy-5-methylhex-4-enoyl-CoA (R08093, EC 4.2.1.17). Catalysed by enoyl-CoA hydratase: FOZ74_04650; 3-hydroxyacyl-CoA dehydrogenase / enoyl-CoA hydratase / 3-hydroxybutyryl-CoA epimerase: FOZ74_09840.
* 3-Hydroxy-5-methylhex-4-enoyl-CoA <=> 5-Methyl-3-oxo-4-hexenoyl-CoA. 3-Hydroxy-5-methylhex-4-enoyl-CoA + NAD+ <=> 5-Methyl-3-oxo-4-hexenoyl-CoA + NADH + H+ (R08094, EC 1.1.1.35). Catalysed by 3-hydroxyacyl-CoA dehydrogenase / enoyl-CoA hydratase / 3-hydroxybutyryl-CoA epimerase: FOZ74_09840.
* 5-Methyl-3-oxo-4-hexenoyl-CoA <=> 3-Methylcrotonyl-CoA. 5-Methyl-3-oxo-4-hexenoyl-CoA + CoA <=> 3-Methylcrotonyl-CoA + Acetyl-CoA (R08095, EC 2.3.1.16). Catalysed by acetyl-CoA acyltransferase: FOZ74_09715, FOZ74_14265.
* O-Phospho-L-serine <=> 3-Phosphonooxypyruvate. O-Phospho-L-serine + 2-Oxoglutarate <=> 3-Phosphonooxypyruvate + L-Glutamate (R04173, EC 2.6.1.52). Catalysed by phosphoserine aminotransferase: serC (FOZ74_00190).
* 2,3,4,5-Tetrahydrodipicolinate <=> (2S,4S)-4-Hydroxy-2,3,4,5-tetrahydrodipicolinate. 2,3,4,5-Tetrahydrodipicolinate + NAD+ + H2O <=> (2S,4S)-4-Hydroxy-2,3,4,5-tetrahydrodipicolinate + NADH + H+ (R04198, EC 1.17.1.8). Catalysed by 4-hydroxy-tetrahydrodipicolinate reductase: dapB (FOZ74_06535).
* 2,3,4,5-Tetrahydrodipicolinate <=> (2S,4S)-4-Hydroxy-2,3,4,5-tetrahydrodipicolinate. 2,3,4,5-Tetrahydrodipicolinate + NADP+ + H2O <=> (2S,4S)-4-Hydroxy-2,3,4,5-tetrahydrodipicolinate + NADPH + H+ (R04199, EC 1.17.1.8). Catalysed by 4-hydroxy-tetrahydrodipicolinate reductase: dapB.
* Protoanemonin <=> cis-Acetylacrylate. Protoanemonin + H2O <=> cis-Acetylacrylate (R05510, EC 3.1.1.45). Catalysed by carboxymethylenebutenolidase: FOZ74_03825, FOZ74_08620.
* 2-Hydroxy-2-hydropyrone-4,6-dicarboxylate <=> 2-Pyrone-4,6-dicarboxylate. 2-Hydroxy-2-hydropyrone-4,6-dicarboxylate + NAD+ <=> 2-Pyrone-4,6-dicarboxylate + NADH + H+ (R04278, EC 1.1.1.312). Catalysed by 2-hydroxy-4-carboxymuconate semialdehyde hemiacetal dehydrogenase: FOZ74_08495.
* 2-Pyrone-4,6-dicarboxylate <=> (1E)-4-Oxobut-1-ene-1,2,4-tricarboxylate. 2-Pyrone-4,6-dicarboxylate + H2O <=> (1E)-4-Oxobut-1-ene-1,2,4-tricarboxylate (R04277, EC 3.1.1.57). Catalysed by 2-pyrone-4,6-dicarboxylate lactonase: FOZ74_08480.
* 2-Hydroxy-2-hydropyrone-4,6-dicarboxylate <=> 2-Pyrone-4,6-dicarboxylate. 2-Hydroxy-2-hydropyrone-4,6-dicarboxylate + NADP+ <=> 2-Pyrone-4,6-dicarboxylate + NADPH + H+ (R04279, EC 1.1.1.312). Catalysed by 2-hydroxy-4-carboxymuconate semialdehyde hemiacetal dehydrogenase: FOZ74_08495.
* N-Succinyl-LL-2,6-diaminoheptanedioate <=> N-Succinyl-2-L-amino-6-oxoheptanedioate. N-Succinyl-LL-2,6-diaminoheptanedioate + 2-Oxoglutarate <=> N-Succinyl-2-L-amino-6-oxoheptanedioate + L-Glutamate (R04475, EC 2.6.1.17). Catalysed by acetylornithine/N-succinyldiaminopimelate aminotransferase: FOZ74_15925.
* 4-Carboxy-4-hydroxy-2-oxoadipate <=> (1E,3E)-4-Hydroxybuta-1,3-diene-1,2,4-tricarboxylate. 4-Carboxy-4-hydroxy-2-oxoadipate <=> (1E)-4-Oxobut-1-ene-1,2,4-tricarboxylate + H2O (R04478, EC 4.2.1.83). Catalysed by 4-oxalmesaconate hydratase: FOZ74_08465.
* cis-4-Carboxymethylenebut-2-en-4-olide <=> 2-Maleylacetate. cis-4-Carboxymethylenebut-2-en-4-olide + H2O <=> 2-Maleylacetate (R03893, EC 3.1.1.45). Catalysed by carboxymethylenebutenolidase: FOZ74_03825, FOZ74_08620.
* 3-Sulfocatechol <=> 2-Hydroxymuconate. 3-Sulfocatechol + Oxygen + H2O <=> 2-Hydroxymuconate + Sulfite (R07795, EC 1.13.11.2). Catalysed by catechol 2,3-dioxygenase: FOZ74_08285.
* trans-3-Chloro-2-propene-1-ol <=> trans-3-Chloroallyl aldehyde. trans-3-Chloro-2-propene-1-ol + NAD+ <=> trans-3-Chloroallyl aldehyde + NADH + H+ (R05233, EC 1.1.1.1). Catalysed by alcohol dehydrogenase: yiaY.
* cis-3-Chloro-2-propene-1-ol <=> cis-3-Chloroallyl aldehyde. cis-3-Chloro-2-propene-1-ol + NAD+ <=> cis-3-Chloroallyl aldehyde + NADH + H+ (R05234, EC 1.1.1.1). Catalysed by alcohol dehydrogenase: yiaY.
* 3-Vinylcatechol <=> 2-Hydroxy-6-oxoocta-2,4,7-trienoate. 3-Vinylcatechol + Oxygen <=> 2-Hydroxy-6-oxoocta-2,4,7-trienoate (R05404, EC 1.13.11.2). Catalysed by catechol 2,3-dioxygenase: FOZ74_08285.
* 2-Hydroxy-6-oxoocta-2,4,7-trienoate <=> 2-Hydroxy-2,4-pentadienoate + Acrylic acid. 2-Hydroxy-6-oxoocta-2,4,7-trienoate + H2O <=> 2-Hydroxy-2,4-pentadienoate + Acrylic acid (R05362, EC 3.7.1.9). Catalysed by 2-hydroxymuconate-semialdehyde hydrolase: FOZ74_08300.
* Benzoylacetyl-CoA <=> Benzoyl-CoA. Benzoylacetyl-CoA + CoA <=> Benzoyl-CoA + Acetyl-CoA (R05506, EC 2.3.1.16). Catalysed by acetyl-CoA acyltransferase: FOZ74_09715, FOZ74_14265.
* 4-Chlorocatechol <=> 5-Chloro-2-hydroxymuconic semialdehyde. 4-Chlorocatechol + Oxygen <=> 5-Chloro-2-hydroxymuconic semialdehyde (R05406, EC 1.13.11.2). Catalysed by catechol 2,3-dioxygenase: FOZ74_08285.
* cis-2-Chloro-4-carboxymethylenebut-2-en-1,4-olide <=> 2-Chloromaleylacetate. cis-2-Chloro-4-carboxymethylenebut-2-en-1,4-olide + H2O <=> 2-Chloromaleylacetate (R05511, EC 3.1.1.45). Catalysed by carboxymethylenebutenolidase: FOZ74_03825, FOZ74_08620.
* trans-4-Carboxymethylenebut-2-en-4-olide <=> 2-Maleylacetate. trans-4-Carboxymethylenebut-2-en-4-olide + H2O <=> 2-Maleylacetate (R06838, EC 3.1.1.45). Catalysed by carboxymethylenebutenolidase: FOZ74_03825, FOZ74_08620.
* 2,5-Dichloro-carboxymethylenebut-2-en-4-olide <=> 2,5-Dichloro-4-oxohex-2-enedioate. 2,5-Dichloro-carboxymethylenebut-2-en-4-olide + H2O <=> 2,5-Dichloro-4-oxohex-2-enedioate (R06835, EC 3.1.1.45). Catalysed by carboxymethylenebutenolidase: FOZ74_03825, FOZ74_08620.
* 1-Hydroxymethylnaphthalene <=> 1-Naphthaldehyde. 1-Hydroxymethylnaphthalene + NAD+ <=> 1-Naphthaldehyde + NADH + H+ (R06917, EC 1.1.1.1). Catalysed by alcohol dehydrogenase: yiaY.
* (2-Naphthyl)methanol <=> 2-Naphthaldehyde. (2-Naphthyl)methanol + NAD+ <=> 2-Naphthaldehyde + NADH + H+ (R06927, EC 1.1.1.1). Catalysed by alcohol dehydrogenase: yiaY.
* Trinitrotoluene <=> 4-Hydroxylamino-2,6-dinitrotoluene. Trinitrotoluene + 2 NADPH + 2 H+ <=> 4-Hydroxylamino-2,6-dinitrotoluene + 2 NADP+ + H2O (R08014, EC 1.-.-.-). Catalysed by N-ethylmaleimide reductase: FOZ74_07550.
* Trinitrotoluene <=> 4-Hydroxylamino-2,6-dinitrotoluene. Trinitrotoluene + 2 NADH + 2 H+ <=> 4-Hydroxylamino-2,6-dinitrotoluene + 2 NAD+ + H2O (R08017, EC 1.-.-.-). Catalysed by N-ethylmaleimide reductase: FOZ74_07550.
* Trinitrotoluene <=> 2-Hydroxylamino-4,6-dinitrotoluene. Trinitrotoluene + 2 NADH + 2 H+ <=> 2-Hydroxylamino-4,6-dinitrotoluene + 2 NAD+ + H2O (R08042, EC 1.-.-.-). Catalysed by N-ethylmaleimide reductase: FOZ74_07550.
* Links (R)-(+)-Citronellal and Citronellate. (R)-(+)-Citronellal + NAD+ + H2O <=> Citronellate + NADH + H+ (R08087, EC 1.2.1.-). Catalysed by citronellol/citronellal dehydrogenase: FOZ74_09740.
* Citronellyl-CoA <=> Geranoyl-CoA. Citronellyl-CoA + Acceptor <=> Geranoyl-CoA + Reduced acceptor (R08089, EC 1.3.99.-). Catalysed by citronellyl-CoA dehydrogenase: FOZ74_09750.
* Links (S)-(-)-Citronellal and Citronellate. (S)-(-)-Citronellal + NAD+ + H2O <=> Citronellate + NADH + H+ (R08096, EC 1.2.1.-). Catalysed by citronellol/citronellal dehydrogenase: FOZ74_09740.
* 5-Fluoromuconolactone <=> 2-Maleylacetate. 5-Fluoromuconolactone + H2O <=> 2-Maleylacetate + Hydrofluoric acid (R08120, EC 3.1.1.45). Catalysed by carboxymethylenebutenolidase: FOZ74_03825, FOZ74_08620.
* 4-Fluoromuconolactone <=> 2-Maleylacetate. 4-Fluoromuconolactone + H2O <=> 2-Maleylacetate + Hydrofluoric acid (R08121, EC 3.1.1.45). Catalysed by carboxymethylenebutenolidase: FOZ74_03825, FOZ74_08620.
* 2,3,5-Trichlorodienelactone <=> 2,3,5-Trichloromaleylacetate. 2,3,5-Trichlorodienelactone + H2O <=> 2,3,5-Trichloromaleylacetate (R09136, EC 3.1.1.45). Catalysed by carboxymethylenebutenolidase: FOZ74_03825, FOZ74_08620.
* 3-Chloro-2-methyldienelactone <=> 3-Chloro-2-methylmaleylacetate. 3-Chloro-2-methyldienelactone + H2O <=> 3-Chloro-2-methylmaleylacetate (R09220, EC 3.1.1.45). Catalysed by carboxymethylenebutenolidase: FOZ74_03825, FOZ74_08620.
* 2-Chloro-5-methyl-cis-dienelactone <=> 2-Chloro-5-methylmaleylacetate. 2-Chloro-5-methyl-cis-dienelactone + H2O <=> 2-Chloro-5-methylmaleylacetate (R09222, EC 3.1.1.45). Catalysed by carboxymethylenebutenolidase: FOZ74_03825, FOZ74_08620.
* 3-O-Methylgallate <=> 2-Pyrone-4,6-dicarboxylate. 3-O-Methylgallate + Oxygen <=> 2-Pyrone-4,6-dicarboxylate + Methanol (R04280, EC 1.13.11.8). Catalysed by protocatechuate 4,5-dioxygenase, alpha chain: ligA; protocatechuate 4,5-dioxygenase, beta chain: FOZ74_08490.
* Gallate <=> (1E)-4-Oxobut-1-ene-1,2,4-tricarboxylate. Gallate + Oxygen <=> (1E)-4-Oxobut-1-ene-1,2,4-tricarboxylate (R09565, EC 1.13.11.8). Catalysed by protocatechuate 4,5-dioxygenase, alpha chain: ligA; protocatechuate 4,5-dioxygenase, beta chain: FOZ74_08490.
* 3-O-Methylgallate <=> 4-Carboxy-2-hydroxy-6-methoxy-6-oxohexa-2,4-dienoate. 3-O-Methylgallate + Oxygen <=> 4-Carboxy-2-hydroxy-6-methoxy-6-oxohexa-2,4-dienoate (R09272, EC 1.13.11.8). Catalysed by protocatechuate 4,5-dioxygenase, alpha chain: ligA; protocatechuate 4,5-dioxygenase, beta chain: FOZ74_08490.
* Links beta-Citronellol and (R)-(+)-Citronellal. beta-Citronellol + NAD+ <=> (R)-(+)-Citronellal + NADH + H+ (R10125, EC 1.1.1.-). Catalysed by citronellol/citronellal dehydrogenase: FOZ74_09740.
* Links (-)-Citronellol and (S)-(-)-Citronellal. (-)-Citronellol + NAD+ <=> (S)-(-)-Citronellal + NADH + H+ (R10126, EC 1.1.1.-). Catalysed by citronellol/citronellal dehydrogenase: FOZ74_09740.
* 3,24-Dioxocholest-4-en-26-oyl-CoA <=> 3-Oxochol-4-en-24-oyl-CoA. 3,24-Dioxocholest-4-en-26-oyl-CoA + CoA <=> 3-Oxochol-4-en-24-oyl-CoA + Propanoyl-CoA (R13467, EC 2.3.1.16). Catalysed by acetyl-CoA acyltransferase: FOZ74_09715, FOZ74_14265.
* 3,22-Dioxochol-4-en-24-oyl-CoA <=> 3-Oxopregnene-20-carboxyl-CoA. 3,22-Dioxochol-4-en-24-oyl-CoA + CoA <=> 3-Oxopregnene-20-carboxyl-CoA + Acetyl-CoA (R13471, EC 2.3.1.16). Catalysed by acetyl-CoA acyltransferase: FOZ74_09715, FOZ74_14265.
* 3-[(3aS,4S,5R,7aS)-5-Hydroxy-7a-methyl-1-oxooctahydro-1H-inden-4-yl]-3-oxopropanoyl-CoA <=> (3aS,4S,5R,7aS)-5-Hydroxy-7a-methyl-1-oxooctahydro-1H-indene-4-carboxyl-CoA + Acetyl-CoA. 3-[(3aS,4S,5R,7aS)-5-Hydroxy-7a-methyl-1-oxooctahydro-1H-inden-4-yl]-3-oxopropanoyl-CoA + CoA <=> (3aS,4S,5R,7aS)-5-Hydroxy-7a-methyl-1-oxooctahydro-1H-indene-4-carboxyl-CoA + Acetyl-CoA (R13479, EC 2.3.1.16). Catalysed by acetyl-CoA acyltransferase: FOZ74_09715, FOZ74_14265.
* 9-Carboxy-6-methyl-3,7-dioxononanoyl-CoA <=> 7-Carboxy-4-methyl-5-oxoheptanoyl-CoA. 9-Carboxy-6-methyl-3,7-dioxononanoyl-CoA + CoA <=> 7-Carboxy-4-methyl-5-oxoheptanoyl-CoA + Acetyl-CoA (R13483, EC 2.3.1.16). Catalysed by acetyl-CoA acyltransferase: FOZ74_09715, FOZ74_14265.

## Other genes on the map
* FOZ74_02195: CoA transferase [K01796; EC 5.1.99.4]

## Modules complete in this genome
* Pentose phosphate pathway, non-oxidative phase, fructose-6P => ribose-5P (M00007)
* Homoprotocatechuate degradation, homoprotocatechuate => 2-oxohept-3-enedioate (M00533)
* Benzene degradation, benzene => catechol (M00548)
* Sulfur oxidation, SOX system, thiosulfate => sulfate (M00595)
* Catechol meta-cleavage, catechol => acetyl-CoA / 4-methylcatechol => propanoyl-CoA (M00569)
* Phosphate acetyltransferase-acetate kinase pathway, acetyl-CoA => acetate (M00579)
* CAM (Crassulacean acid metabolism), dark (M00168)
* Sulfide oxidation, sulfide => sulfur (M00985)
* Methylcitrate cycle (M00982)
